Metabolic pathways - Gordonia terrae (part 4 of 9)
KEGG pathway gta01100
Organism: Gordonia terrae (Prokaryotes > Bacteria > Actinomycetota > Gordonia)
Projected from a reference pathway through KEGG orthologs, so not all of it need apply to this organism.

## Proline biosynthesis, glutamate => proline (module M00015, complete in this genome)
2) L-Glutamyl 5-phosphate <=> L-Glutamate 5-semialdehyde. L-Glutamate 5-semialdehyde + Orthophosphate + NADP+ <=> L-Glutamyl 5-phosphate + NADPH + H+ (R03313, EC 1.2.1.41). Catalysed by glutamate-5-semialdehyde dehydrogenase: BCM27_16455.
3) L-Glutamate 5-semialdehyde <=> (S)-1-Pyrroline-5-carboxylate. L-Glutamate 5-semialdehyde <=> (S)-1-Pyrroline-5-carboxylate + H2O (R03314). Non-enzymatic.
4) (S)-1-Pyrroline-5-carboxylate <=> L-Proline. Reaction R01251 (BCM27_05540), as in step 3 of module M00972.

## Propanoyl-CoA metabolism, propanoyl-CoA => succinyl-CoA (module M00741, complete in this genome)
1) Propanoyl-CoA <=> (S)-Methylmalonyl-CoA. ATP + Propanoyl-CoA + HCO3- <=> ADP + Orthophosphate + (S)-Methylmalonyl-CoA (R01859, EC 6.4.1.3). Catalysed by acetyl-CoA/propionyl-CoA/long-chain acyl-CoA carboxylase, biotin carboxylase, biotin carboxyl carrier protein: BCM27_09555; acetyl-CoA/propionyl-CoA carboxylase carboxyl transferase subunit: BCM27_16015; propionyl-CoA/long-chain acyl-CoA carboxylase carboxyl transferase subunit: BCM27_09595; acyl-CoA carboxylase epsilon subunit: BCM27_09590.
2) (S)-Methylmalonyl-CoA <=> (R)-Methylmalonyl-CoA. (R)-Methylmalonyl-CoA <=> (S)-Methylmalonyl-CoA (R02765, EC 5.1.99.1). Catalysed by methylmalonyl-CoA/ethylmalonyl-CoA epimerase: BCM27_10120.
3) (R)-Methylmalonyl-CoA <=> Succinyl-CoA (R00833, EC 5.4.99.2). Catalysed by methylmalonyl-CoA mutase: BCM27_12445, BCM27_12450.

## Dissimilatory nitrate reduction, nitrate => ammonia (module M00530, complete in this genome)
1) Nitrate <=> Nitrite. Nitrite + Acceptor + H2O <=> Nitrate + Reduced acceptor (R00798, EC 1.7.99.-). Catalysed by nitrate reductase / nitrite oxidoreductase, alpha subunit: BCM27_18800; nitrate reductase / nitrite oxidoreductase, beta subunit: BCM27_18805; nitrate reductase gamma subunit: BCM27_18815. Alternatively: Nitrate + Hydroquinone <=> Nitrite + Quinone + H2O (R09497, EC 1.7.5.1). Catalysed by nitrate reductase / nitrite oxidoreductase, alpha subunit: BCM27_18800; nitrate reductase / nitrite oxidoreductase, beta subunit: BCM27_18805; nitrate reductase gamma subunit: BCM27_18815.
2) Nitrite <=> Ammonia. Ammonia + 3 NAD+ + 2 H2O <=> Nitrite + 3 NADH + 3 H+ (R00787, EC 1.7.1.15, 1.7.1.4). Catalysed by nitrite reductase (NADH) large subunit: BCM27_18120; nitrite reductase (NADH) small subunit: BCM27_18115; nitrite reductase [NAD(P)H] small subunit: BCM27_07495; nitrite reductase [NAD(P)H] large subunit: BCM27_07490.

## Phosphatidylethanolamine (PE) biosynthesis, PA => PS => PE (module M00093, complete in this genome)
1) Phosphatidate <=> CDP-diacylglycerol. CTP + Phosphatidate <=> Diphosphate + CDP-diacylglycerol (R01799, EC 2.7.7.41). Catalysed by phosphatidate cytidylyltransferase: BCM27_10960.
2) CDP-diacylglycerol <=> Phosphatidylserine. CDP-diacylglycerol + L-Serine <=> CMP + Phosphatidylserine (R01800, EC 2.7.8.8). Catalysed by CDP-diacylglycerol---serine O-phosphatidyltransferase: BCM27_03470.
3) Phosphatidylserine <=> Phosphatidylethanolamine. Phosphatidylserine <=> Phosphatidylethanolamine + CO2 (R02055, EC 4.1.1.65). Catalysed by phosphatidylserine decarboxylase: BCM27_03475.

## Arginine biosynthesis, ornithine => arginine (module M00844, complete in this genome)
1) Carbamoyl phosphate + L-Ornithine <=> L-Citrulline. Carbamoyl phosphate + L-Ornithine <=> Orthophosphate + L-Citrulline (R01398, EC 2.1.3.3). Catalysed by ornithine carbamoyltransferase: BCM27_14400.
2) L-Citrulline + L-Aspartate <=> N-(L-Arginino)succinate. ATP + L-Citrulline + L-Aspartate <=> AMP + Diphosphate + N-(L-Arginino)succinate (R01954, EC 6.3.4.5). Catalysed by argininosuccinate synthase: BCM27_14390.
3) N-(L-Arginino)succinate <=> L-Arginine + Fumarate. N-(L-Arginino)succinate <=> Fumarate + L-Arginine (R01086, EC 4.3.2.1). Catalysed by argininosuccinate lyase: BCM27_14385.

## GDP-Man biosynthesis, Fru-6P => GDP-Man (module M01000, complete in this genome)
1) D-Fructose 6-phosphate <=> D-Mannose 6-phosphate. D-Mannose 6-phosphate <=> D-Fructose 6-phosphate (R00772, EC 5.3.1.8). Catalysed by mannose-6-phosphate isomerase: BCM27_16945.
2) D-Mannose 6-phosphate <=> D-Mannose 1-phosphate (R01818, EC 5.4.2.8). Catalysed by phosphomannomutase: BCM27_12820.
3) D-Mannose 1-phosphate <=> GDP-mannose. GTP + D-Mannose 1-phosphate <=> Diphosphate + GDP-mannose (R00885, EC 2.7.7.13). Catalysed by mannose-1-phosphate guanylyltransferase: BCM27_09670.

## Phosphate acetyltransferase-acetate kinase pathway, acetyl-CoA => acetate (module M00579, complete in this genome)
1) Acetyl-CoA <=> Acetyl phosphate. Acetyl-CoA + Orthophosphate <=> CoA + Acetyl phosphate (R00230, EC 2.3.1.8). Catalysed by phosphate acetyltransferase: BCM27_22790.
2) Acetyl phosphate <=> Acetate. ATP + Acetate <=> ADP + Acetyl phosphate (R00315, EC 2.7.2.1). Catalysed by acetate kinase: BCM27_22785.

## GDP-L-Fuc biosynthesis, GDP-Man => GDP-L-Fuc (module M01016, complete in this genome)
1) GDP-mannose <=> GDP-4-dehydro-6-deoxy-D-mannose. GDP-mannose <=> GDP-4-dehydro-6-deoxy-D-mannose + H2O (R00888, EC 4.2.1.47). Catalysed by GDPmannose 4,6-dehydratase: BCM27_06435.
2) GDP-4-dehydro-6-deoxy-D-mannose <=> GDP-L-fucose. GDP-L-fucose + NADP+ <=> GDP-4-dehydro-6-deoxy-D-mannose + NADPH + H+ (R05692, EC 1.1.1.271). Catalysed by GDP-L-fucose synthase: BCM27_06430.

## UDP-Galf biosynthesis, UDP-Glc => UDP-Galf (module M01004, complete in this genome)
1) UDP-glucose <=> UDP-alpha-D-galactose (R00291, EC 5.1.3.2). Catalysed by UDP-glucose 4-epimerase: BCM27_03120, BCM27_05550.
2) UDP-alpha-D-galactose <=> UDP-alpha-D-galactofuranose (R00505, EC 5.4.99.9). Catalysed by UDP-galactopyranose mutase: BCM27_01515.

## Meromycolic acid biosynthesis, initiation and elongation FAS II (KasA and KasB) (module M00886, partly present)
1) Acetyl-CoA <=> Malonyl-CoA. Reaction R00742 (BCM27_18200, BCM27_09555, BCM27_16015), as in step 1 of module M00885.
2) Malonyl-CoA + Acyl-carrier protein <=> Malonyl-[acyl-carrier protein]. Reaction R01626 (BCM27_16000, BCM27_10340), as in step 2 of module M00885.
3) Long-chain acyl-CoA + Malonyl-[acyl-carrier protein] => Long-chain 3-oxoacyl-[acyl-carrier protein]. Reaction R13257 (BCM27_08040, BCM27_08055), as in step 3 of module M00885.
4) From the product of step 2: Long-chain acyl-[acyl-carrier protein] + Malonyl-[acyl-carrier protein] => Long-chain 3-oxoacyl-[acyl-carrier protein]. Reaction R13258 (BCM27_16010), as in step 4 of module M00885.
5) Long-chain 3-oxoacyl-[acyl-carrier protein] => Long-chain (3R)-3-hydroxyacyl-[acyl-carrier protein]. Reaction R13259 (BCM27_12390), as in step 5 of module M00885.
6) Long-chain (3R)-3-hydroxyacyl-[acyl-carrier protein] => Long-chain trans-2-enoyl-[acyl-carrier protein]. Reaction R13260 (BCM27_05915, BCM27_14185), as in step 6 of module M00885.
7) Long-chain trans-2-enoyl-[acyl-carrier protein] => Long-chain acyl-[acyl-carrier protein]. Reaction R13261 (BCM27_12395), as in step 7 of module M00885.
8) From the product of step 2: Very-long-chain acyl-[acyl-carrier protein] + Malonyl-[acyl-carrier protein] => Very-long-chain 3-oxoacyl-[acyl-carrier protein]. Reaction R13262 (BCM27_16010), as in step 8 of module M00885.
9) Very-long-chain 3-oxoacyl-[acyl-carrier protein] => Very-long-chain (3R)-3-hydroxyacyl-[acyl-carrier protein]. Reaction R13263 (BCM27_12390), as in step 9 of module M00885.
10) Very-long-chain (3R)-3-hydroxyacyl-[acyl-carrier protein] => Very-long-chain trans-2-enoyl-[acyl-carrier protein]. Reaction R13264 (BCM27_05915, BCM27_14185), as in step 10 of module M00885.
11) Very-long-chain trans-2-enoyl-[acyl-carrier protein] => Very-long-chain acyl-[acyl-carrier protein]. Reaction R13265 (BCM27_12395), as in step 11 of module M00885.
12) From the product of step 2: Ultra-long-chain mono-unsaturated acyl-[acyl-carrier protein] + Malonyl-[acyl-carrier protein] <=> Ultra-long-chain mono-unsaturated 3-oxo-fatty acyl-[acyl-carrier protein]. Reaction R13266 (BCM27_16010), as in step 12 of module M00885.
13) Ultra-long-chain mono-unsaturated 3-oxo-fatty acyl-[acyl-carrier protein] <=> Ultra-long-chain mono-unsaturated (3R)-3-hydroxyacyl-[acyl-carrier protein]. Reaction R13267 (BCM27_12390), as in step 13 of module M00885.
14) Ultra-long-chain mono-unsaturated (3R)-3-hydroxyacyl-[acyl-carrier protein] <=> Ultra-long-chain mono-unsaturated trans-2-enoyl-[acyl-carrier protein]. Reaction R13268 (BCM27_05915, BCM27_14185), as in step 14 of module M00885.
15) Ultra-long-chain mono-unsaturated trans-2-enoyl-[acyl-carrier protein] <=> Ultra-long-chain mono-unsaturated acyl-[acyl-carrier protein]. Reaction R13269 (BCM27_12395), as in step 15 of module M00885.
16) From the product of step 2: Ultra-long-chain di-unsaturated acyl-[acyl-carrier protein] + Malonyl-[acyl-carrier protein] <=> Ultra-long-chain di-unsaturated 3-oxo-fatty acyl-[acyl-carrier protein]. Reaction R13270. No gene is listed for this step.
17) Ultra-long-chain di-unsaturated 3-oxo-fatty acyl-[acyl-carrier protein] <=> Ultra-long-chain di-unsaturated (3R)-3-hydroxyacyl-[acyl-carrier protein]. Ultra-long-chain di-unsaturated (3R)-3-hydroxyacyl-[acyl-carrier protein] + NADP+ <=> Ultra-long-chain di-unsaturated 3-oxo-fatty acyl-[acyl-carrier protein] + NADPH + H+ (R13271, EC 1.1.1.-). Catalysed by meromycolic acid 3-oxoacyl-[acyl-carrier protein] reductase: BCM27_12390.
18) Ultra-long-chain di-unsaturated (3R)-3-hydroxyacyl-[acyl-carrier protein] <=> Ultra-long-chain di-unsaturated trans-2-enoyl-[acyl-carrier protein]. Reaction R13272. No gene is listed for this step.
19) Ultra-long-chain di-unsaturated trans-2-enoyl-[acyl-carrier protein] <=> Ultra-long-chain di-unsaturated acyl-[acyl-carrier protein]. Ultra-long-chain di-unsaturated acyl-[acyl-carrier protein] + NAD+ <=> Ultra-long-chain di-unsaturated trans-2-enoyl-[acyl-carrier protein] + NADH + H+ (R13273, EC 1.3.1.118). Catalysed by meromycolic acid enoyl-[acyl-carrier protein] reductase: BCM27_12395.

## Cobalamin biosynthesis, aerobic, uroporphyrinogen III => precorrin 2 => cobyrinate a,c-diamide (module M00925, partly present)
1) Uroporphyrinogen III <=> Precorrin 2. Reaction R03194 (BCM27_11095, BCM27_05600), as in step 6 of module M00846.
2) Precorrin 2 <=> Precorrin 3A. S-Adenosyl-L-methionine + Precorrin 2 <=> S-Adenosyl-L-homocysteine + Precorrin 3A + H+ (R03948, EC 2.1.1.130). Catalysed by precorrin-2 C20-methyltransferase / precorrin-3B C17-methyltransferase: BCM27_12735.
3) Precorrin 3A <=> Precorrin 3B. Precorrin 3A + Oxygen + NADH + H+ <=> Precorrin 3B + NAD+ + H2O (R05217, EC 1.14.13.83). Catalysed by precorrin-3B synthase: BCM27_12745.
4) Precorrin 3B <=> Precorrin 4. S-Adenosyl-L-methionine + Precorrin 3B <=> S-Adenosyl-L-homocysteine + Precorrin 4 (R05180, EC 2.1.1.131). Catalysed by precorrin-2 C20-methyltransferase / precorrin-3B C17-methyltransferase: BCM27_12735.
5) Precorrin 4 <=> Precorrin 5. S-Adenosyl-L-methionine + Precorrin 4 <=> S-Adenosyl-L-homocysteine + Precorrin 5 (R05181, EC 2.1.1.133). Catalysed by precorrin-4/cobalt-precorrin-4 C11-methyltransferase: BCM27_12725.
6) Precorrin 5 <=> Precorrin 6X. Precorrin 6X + Acetate + S-Adenosyl-L-homocysteine <=> Precorrin 5 + S-Adenosyl-L-methionine + H2O (R05219, EC 2.1.1.152). Catalysed by precorrin-6A synthase: BCM27_07190.
7) Precorrin 6X <=> Precorrin 6Y. Precorrin 6Y + NADP+ <=> Precorrin 6X + NADPH + H+ (R05150, EC 1.3.1.54). Catalysed by precorrin-6A/cobalt-precorrin-6A reductase: BCM27_12730.
8) Precorrin 6Y <=> Precorrin 8X. 2 S-Adenosyl-L-methionine + Precorrin 6Y <=> 2 S-Adenosyl-L-homocysteine + Precorrin 8X + CO2 (R05149, EC 2.1.1.132). Catalysed by precorrin-6B C5,15-methyltransferase / cobalt-precorrin-6B C5,C15-methyltransferase: BCM27_12720.
9) Precorrin 8X <=> Hydrogenobyrinate (R05177, EC 5.4.99.61). Catalysed by precorrin-8X/cobalt-precorrin-8 methylmutase: cobH (BCM27_12740).
10) Hydrogenobyrinate <=> Hydrogenobyrinate a,c diamide. Hydrogenobyrinate + 2 L-Glutamine + 2 ATP + 2 H2O <=> Hydrogenobyrinate a,c diamide + 2 Orthophosphate + 2 L-Glutamate + 2 ADP (R05224, EC 6.3.5.9). Catalysed by cobyrinic acid a,c-diamide synthase: BCM27_11070.
11) Hydrogenobyrinate a,c diamide <=> Cob(II)yrinate a,c diamide. Hydrogenobyrinate a,c diamide + Cobalt ion + ATP + H2O <=> Cob(II)yrinate a,c diamide + Orthophosphate + ADP + H+ (R05227, EC 6.6.1.2). Catalysed by cobaltochelatase CobN: BCM27_12750.

## Dicarboxylate-hydroxybutyrate cycle (module M00374, partly present)
1) Acetyl-CoA <=> Pyruvate. Reaction R01196. No gene is listed for this step.
2) Pyruvate <=> Phosphoenolpyruvate. Reaction R00199. No gene is listed for this step.
3) Phosphoenolpyruvate <=> Oxaloacetate. Orthophosphate + Oxaloacetate <=> H2O + Phosphoenolpyruvate + CO2 (R00345, EC 4.1.1.31). Catalysed by phosphoenolpyruvate carboxylase: BCM27_12200.
4) Oxaloacetate <=> (S)-Malate. Reaction R00342 (BCM27_14090), as in step 10 of module M00009.
5) (S)-Malate <=> Fumarate. Reaction R01082 (BCM27_08720, aspA), as in step 9 of module M00009.
6) Fumarate <=> Succinate. Reaction R02164 (BCM27_09185, BCM27_14855, BCM27_24600, BCM27_09180, BCM27_14850, BCM27_09195, BCM27_09190), as in step 8 of module M00009.
7) Succinate <=> Succinyl-CoA. Reaction R00405 (BCM27_07260, BCM27_07255), as in step 7 of module M00009.
8) Succinyl-CoA <=> Succinate semialdehyde. Reaction R09280. No gene is listed for this step.
9) Succinate semialdehyde <=> 4-Hydroxybutanoic acid. 4-Hydroxybutanoic acid + NADP+ <=> Succinate semialdehyde + H+ + NADPH (R09281, EC 1.1.1.-). Catalysed by succinate semialdehyde reductase (NADPH): BCM27_24145.
10) 4-Hydroxybutanoic acid <=> 4-Hydroxybutyryl-CoA. Reaction R09279. No gene is listed for this step.
11) 4-Hydroxybutyryl-CoA <=> Crotonoyl-CoA. 4-Hydroxybutyryl-CoA <=> Crotonoyl-CoA + H2O (R10782, EC 4.2.1.120). Catalysed by 4-hydroxybutyryl-CoA dehydratase / vinylacetyl-CoA-Delta-isomerase: BCM27_04235.
12) Crotonoyl-CoA <=> (S)-3-Hydroxybutanoyl-CoA. Reaction R03026 (BCM27_05005, BCM27_16835, BCM27_21650, BCM27_04480, BCM27_14725, BCM27_17615, BCM27_23315), as in step 26 of module M00087.
13) (S)-3-Hydroxybutanoyl-CoA <=> Acetoacetyl-CoA. Reaction R01975 (BCM27_17615, BCM27_23315), as in step 27 of module M00087.
14) Acetoacetyl-CoA <=> Acetyl-CoA. Reaction R00238 (BCM27_04600, BCM27_04915, BCM27_07985, BCM27_08520, BCM27_10125, BCM27_17180, BCM27_17610, BCM27_17630, BCM27_17730, BCM27_18935, BCM27_20440, BCM27_21640, BCM27_22405, BCM27_22950, BCM27_23320, BCM27_02400, BCM27_07960, BCM27_13710, BCM27_17745, BCM27_20460, BCM27_20555), as in step 28 of module M00087.

## Reductive citrate cycle (Arnon-Buchanan cycle) (module M00173, partly present)
1) Acetyl-CoA <=> Pyruvate. Reaction R01196 or R10866. No gene is listed for this step.
2) Pyruvate <=> Phosphoenolpyruvate. ATP + Pyruvate + Orthophosphate <=> AMP + Phosphoenolpyruvate + Diphosphate (R00206, EC 2.7.9.1). Catalysed by pyruvate, orthophosphate dikinase: BCM27_22030, BCM27_24190.
3) Phosphoenolpyruvate <=> Oxaloacetate. Reaction R00345 (BCM27_12200), as in step 3 of module M00374.
  Alternative to steps 2-3: Pyruvate <=> Oxaloacetate. ATP + Pyruvate + HCO3- <=> ADP + Orthophosphate + Oxaloacetate (R00344, EC 6.4.1.1). Catalysed by pyruvate carboxylase: BCM27_09375, BCM27_18650, BCM27_24130.
4) Oxaloacetate <=> (S)-Malate. Reaction R00342 (BCM27_14090), as in step 10 of module M00009.
5) (S)-Malate <=> Fumarate. Reaction R01082 (BCM27_08720, aspA), as in step 9 of module M00009.
6) Fumarate <=> Succinate. Reaction R02164 (BCM27_09185, BCM27_14855, BCM27_24600, BCM27_09180, BCM27_14850, BCM27_09195, BCM27_09190), as in step 8 of module M00009.
7) Succinate <=> Succinyl-CoA. Reaction R00405 (BCM27_07260, BCM27_07255), as in step 7 of module M00009.
8) Succinyl-CoA <=> 2-Oxoglutarate. Reaction R01197. No gene is listed for this step.
9) 2-Oxoglutarate <=> Isocitrate. Reaction R00267 (BCM27_21155), as in step 3 of module M00009.
10) Isocitrate <=> cis-Aconitate. Reaction R01900 (acnA, BCM27_24945), as in step 2 of module M00009.
11) cis-Aconitate <=> Citrate. Reaction R01325 (acnA, BCM27_24945), as in step 2 of module M00009.
12) Citrate <=> (3S)-Citryl-CoA. Reaction R01322. No gene is listed for this step.
13) (3S)-Citryl-CoA <=> Oxaloacetate + Acetyl-CoA. Reaction R00354. No gene is listed for this step.

## Methionine biosynthesis, aspartate => homoserine => methionine (module M00017, partly present)
1) L-Aspartate <=> 4-Phospho-L-aspartate. Reaction R00480 (BCM27_02495), as in step 1 of module M00016.
2) 4-Phospho-L-aspartate <=> L-Aspartate 4-semialdehyde. Reaction R02291 (BCM27_02500), as in step 2 of module M00016.
3) L-Aspartate 4-semialdehyde <=> L-Homoserine. Reaction R01773 (BCM27_09930), as in step 3 of module M00018. Alternatively: Reaction R01775 (BCM27_09930), as in step 3 of module M00018.
4) L-Homoserine <=> O-Succinyl-L-homoserine. Succinyl-CoA + L-Homoserine <=> CoA + O-Succinyl-L-homoserine (R01777, EC 2.3.1.46). Catalysed by homoserine O-acetyltransferase/O-succinyltransferase: BCM27_09110.
5) O-Succinyl-L-homoserine <=> L-Cystathionine. O-Succinyl-L-homoserine + L-Cysteine <=> L-Cystathionine + Succinate (R03260, EC 2.5.1.48). Catalysed by cystathionine gamma-synthase: BCM27_08535.
6) From the product of step 3: L-Homoserine <=> O-Phospho-L-homoserine. Reaction R01771 (BCM27_09940), as in step 4 of module M00018.
7) O-Phospho-L-homoserine <=> L-Cystathionine. Reaction R13363. No gene is listed for this step.
8) L-Cystathionine <=> L-Homocysteine. Reaction R01286. No gene is listed for this step.
9) L-Homocysteine <=> L-Methionine. 5-Methyltetrahydrofolate + L-Homocysteine <=> Tetrahydrofolate + L-Methionine (R00946, EC 2.1.1.13). Catalysed by 5-methyltetrahydrofolate--homocysteine methyltransferase: BCM27_12545. Alternatively: 5-Methyltetrahydropteroyltri-L-glutamate + L-Homocysteine <=> Tetrahydropteroyltri-L-glutamate + L-Methionine (R04405, EC 2.1.1.14). Catalysed by 5-methyltetrahydropteroyltriglutamate--homocysteine methyltransferase: BCM27_18645.

## Heme biosynthesis, plants and bacteria, glutamate => heme (module M00121, partly present)
1) L-Glutamate <=> L-Glutamyl-tRNA(Glu). tRNA(Glu) + L-Glutamate + ATP <=> L-Glutamyl-tRNA(Glu) + Diphosphate + AMP (R05578, EC 6.1.1.17). Catalysed by glutamyl-tRNA synthetase: BCM27_02255, BCM27_16585.
2) L-Glutamyl-tRNA(Glu) <=> (S)-4-Amino-5-oxopentanoate. Reaction R04109 (BCM27_05590), as in step 1 of module M00926.
3) (S)-4-Amino-5-oxopentanoate <=> 5-Aminolevulinate. Reaction R02272 (BCM27_05660), as in step 2 of module M00926.
4) 5-Aminolevulinate <=> Porphobilinogen. Reaction R00036 (BCM27_05605), as in step 3 of module M00926.
5) Porphobilinogen <=> Hydroxymethylbilane. Reaction R00084 (BCM27_05595), as in step 4 of module M00926.
6) Hydroxymethylbilane <=> Uroporphyrinogen III. Reaction R03165 (BCM27_18110, BCM27_05600), as in step 5 of module M00926.
7) Uroporphyrinogen III <=> Coproporphyrinogen III. Reaction R03197 (BCM27_11665), as in step 6 of module M00926.
8) Coproporphyrinogen III <=> Protoporphyrinogen IX. Reaction R03220 or R06895. No gene is listed for this step.
9) Protoporphyrinogen IX <=> Protoporphyrin. Protoporphyrinogen IX + 3 Oxygen <=> Protoporphyrin + 3 Hydrogen peroxide (R03222, EC 1.3.3.4). Catalysed by protoporphyrinogen/coproporphyrinogen III oxidase: BCM27_11670.
10) Protoporphyrin <=> Heme. Protoporphyrin + Fe2+ <=> Heme + 2 H+ (R00310, EC 4.98.1.1). Catalysed by protoporphyrin/coproporphyrin ferrochelatase: BCM27_12400.

## Catechol meta-cleavage, catechol => acetyl-CoA / 4-methylcatechol => propanoyl-CoA (module M00569, partly present)
1) Catechol <=> 2-Hydroxymuconate semialdehyde. Reaction R00816. No gene is listed for this step.
2) 2-Hydroxymuconate semialdehyde <=> 2-Hydroxymuconate. 2-Hydroxymuconate semialdehyde + NAD+ + H2O <=> 2-Hydroxymuconate + NADH + H+ (R02762, EC 1.2.1.85). Catalysed by aminomuconate-semialdehyde/2-hydroxymuconate-6-semialdehyde dehydrogenase: BCM27_21885.
3) 2-Hydroxymuconate <=> gamma-Oxalocrotonate (R03966, EC 5.3.2.6). Catalysed by 4-oxalocrotonate tautomerase: BCM27_15125, BCM27_21910.
4) gamma-Oxalocrotonate <=> 2-Hydroxy-2,4-pentadienoate. gamma-Oxalocrotonate <=> 2-Hydroxy-2,4-pentadienoate + CO2 (R02602, EC 4.1.1.77). Catalysed by 2-oxo-3-hexenedioate decarboxylase: BCM27_21915.
5) 2-Hydroxy-2,4-pentadienoate <=> 4-Hydroxy-2-oxopentanoate. 2-Hydroxy-2,4-pentadienoate + H2O <=> 4-Hydroxy-2-oxopentanoate (R02601, EC 4.2.1.80). Catalysed by 2-keto-4-pentenoate hydratase: BCM27_05040, BCM27_21920.
6) 4-Hydroxy-2-oxopentanoate <=> Pyruvate + Acetaldehyde. Acetaldehyde + Pyruvate <=> 4-Hydroxy-2-oxopentanoate (R00750, EC 4.1.3.39). Catalysed by 4-hydroxy 2-oxovalerate aldolase: BCM27_05050, BCM27_21880.
7) Acetaldehyde <=> Acetyl-CoA. Acetaldehyde + CoA + NAD+ <=> Acetyl-CoA + NADH + H+ (R00228, EC 1.2.1.10). Catalysed by acetaldehyde dehydrogenase: BCM27_05045, BCM27_21875.
8) New starting compound: 4-Methylcatechol <=> 2-Hydroxy-5-methyl-cis,cis-muconic semialdehyde. Reaction R05295. No gene is listed for this step.
9) 2-Hydroxy-5-methyl-cis,cis-muconic semialdehyde <=> 2-Hydroxy-5-methyl-cis,cis-muconate. 2-Hydroxy-5-methyl-cis,cis-muconic semialdehyde + NAD+ + H2O <=> 2-Hydroxy-5-methyl-cis,cis-muconate + NADH + H+ (R05353, EC 1.2.1.85). Catalysed by aminomuconate-semialdehyde/2-hydroxymuconate-6-semialdehyde dehydrogenase: BCM27_21885.
10) 2-Hydroxy-5-methyl-cis,cis-muconate <=> 2-Oxo-5-methyl-cis-muconate (R05389, EC 5.3.2.6). Catalysed by 4-oxalocrotonate tautomerase: BCM27_15125, BCM27_21910.
11) 2-Oxo-5-methyl-cis-muconate <=> 2-Hydroxy-cis-hex-2,4-dienoate. 2-Oxo-5-methyl-cis-muconate <=> 2-Hydroxy-cis-hex-2,4-dienoate + CO2 (R05374, EC 4.1.1.77). Catalysed by 2-oxo-3-hexenedioate decarboxylase: BCM27_21915.
12) 2-Hydroxy-cis-hex-2,4-dienoate <=> 4-Hydroxy-2-oxohexanoic acid. Reaction R05864. No gene is listed for this step.
13) 4-Hydroxy-2-oxohexanoic acid <=> Pyruvate + Propanal. Reaction R05298. No gene is listed for this step.
14) Propanal <=> Propanoyl-CoA. Reaction R09097. No gene is listed for this step.

## Riboflavin biosynthesis, plants and bacteria, GTP => riboflavin/FMN/FAD (module M00125, partly present)
1) GTP <=> 2,5-Diamino-6-(5-phospho-D-ribosylamino)pyrimidin-4(3H)-one. GTP + 4 H2O <=> Formate + 2,5-Diamino-6-(5-phospho-D-ribosylamino)pyrimidin-4(3H)-one + 2 Orthophosphate (R00425, EC 3.5.4.25). Catalysed by 3,4-dihydroxy 2-butanone 4-phosphate synthase / GTP cyclohydrolase II: BCM27_04925, BCM27_08820, BCM27_12145, BCM27_22085.
2) 2,5-Diamino-6-(5-phospho-D-ribosylamino)pyrimidin-4(3H)-one <=> 5-Amino-6-(5'-phosphoribosylamino)uracil. 2,5-Diamino-6-(5-phospho-D-ribosylamino)pyrimidin-4(3H)-one + H2O <=> 5-Amino-6-(5'-phosphoribosylamino)uracil + Ammonia (R03459, EC 3.5.4.26). Catalysed by diaminohydroxyphosphoribosylaminopyrimidine deaminase / 5-amino-6-(5-phosphoribosylamino)uracil reductase: BCM27_12135.
3) 5-Amino-6-(5'-phosphoribosylamino)uracil <=> 5-Amino-6-(5'-phospho-D-ribitylamino)uracil. 5-Amino-6-(5'-phospho-D-ribitylamino)uracil + NADP+ <=> 5-Amino-6-(5'-phosphoribosylamino)uracil + NADPH + H+ (R03458, EC 1.1.1.193). Catalysed by diaminohydroxyphosphoribosylaminopyrimidine deaminase / 5-amino-6-(5-phosphoribosylamino)uracil reductase: BCM27_12135.
4) 5-Amino-6-(5'-phospho-D-ribitylamino)uracil <=> 5-Amino-6-(1-D-ribitylamino)uracil. Reaction R07280. No gene is listed for this step.
5) New starting compound: D-Ribulose 5-phosphate <=> L-3,4-Dihydroxybutan-2-one 4-phosphate. D-Ribulose 5-phosphate <=> L-3,4-Dihydroxybutan-2-one 4-phosphate + Formate (R07281, EC 4.1.99.12). Catalysed by 3,4-dihydroxy 2-butanone 4-phosphate synthase / GTP cyclohydrolase II: BCM27_04925, BCM27_08820, BCM27_12145, BCM27_22085.
6) 5-Amino-6-(1-D-ribitylamino)uracil + L-3,4-Dihydroxybutan-2-one 4-phosphate <=> 6,7-Dimethyl-8-(D-ribityl)lumazine. 5-Amino-6-(1-D-ribitylamino)uracil + L-3,4-Dihydroxybutan-2-one 4-phosphate <=> 6,7-Dimethyl-8-(D-ribityl)lumazine + 2 H2O + Orthophosphate (R04457, EC 2.5.1.78). Catalysed by 6,7-dimethyl-8-ribityllumazine synthase: BCM27_12150.
7) 6,7-Dimethyl-8-(D-ribityl)lumazine <=> Riboflavin. 2 6,7-Dimethyl-8-(D-ribityl)lumazine <=> Riboflavin + 5-Amino-6-(1-D-ribitylamino)uracil (R00066, EC 2.5.1.9). Catalysed by riboflavin synthase: BCM27_12140.
8) Riboflavin <=> FMN. ATP + Riboflavin <=> ADP + FMN (R00549, EC 2.7.1.26). Catalysed by riboflavin kinase / FMN adenylyltransferase: BCM27_11190.
9) FMN <=> FAD. ATP + FMN <=> Diphosphate + FAD (R00161, EC 2.7.7.2). Catalysed by riboflavin kinase / FMN adenylyltransferase: BCM27_11190.

## Leucine degradation, leucine => acetoacetate + acetyl-CoA (module M00036, partly present)
1) L-Leucine <=> 4-Methyl-2-oxopentanoate. L-Leucine + 2-Oxoglutarate <=> 4-Methyl-2-oxopentanoate + L-Glutamate (R01090, EC 2.6.1.42). Catalysed by branched-chain amino acid aminotransferase: BCM27_15715.
2) 4-Methyl-2-oxopentanoate + Enzyme N6-(lipoyl)lysine => [Dihydrolipoyllysine-residue (2-methylpropanoyl)transferase] S-(3-methylbutanoyl)dihydrolipoyllysine. 4-Methyl-2-oxopentanoate + Thiamin diphosphate <=> 3-Methyl-1-hydroxybutyl-ThPP + CO2 (R07601, EC 1.2.4.4). Catalysed by 2-oxoisovalerate dehydrogenase E1 component subunit alpha: BCM27_24760; 2-oxoisovalerate dehydrogenase E1 component subunit beta: BCM27_24765. Then: 3-Methyl-1-hydroxybutyl-ThPP + Enzyme N6-(lipoyl)lysine <=> [Dihydrolipoyllysine-residue (2-methylpropanoyl)transferase] S-(3-methylbutanoyl)dihydrolipoyllysine + Thiamin diphosphate (R07602, EC 1.2.4.4). Catalysed by 2-oxoisovalerate dehydrogenase E1 component subunit alpha: BCM27_24760; 2-oxoisovalerate dehydrogenase E1 component subunit beta: BCM27_24765.
3) [Dihydrolipoyllysine-residue (2-methylpropanoyl)transferase] S-(3-methylbutanoyl)dihydrolipoyllysine <=> 3-Methylbutanoyl-CoA + Enzyme N6-(dihydrolipoyl)lysine. 3-Methylbutanoyl-CoA + Enzyme N6-(dihydrolipoyl)lysine <=> CoA + [Dihydrolipoyllysine-residue (2-methylpropanoyl)transferase] S-(3-methylbutanoyl)dihydrolipoyllysine (R04097, EC 2.3.1.168). Catalysed by 2-oxoisovalerate dehydrogenase E2 component (dihydrolipoyl transacylase): BCM27_24770.
4) Enzyme N6-(dihydrolipoyl)lysine <=> Enzyme N6-(lipoyl)lysine. Reaction R07618 (BCM27_03755, BCM27_24270, BCM27_24775), as in step 6 of module M00009.
5) From the product of step 3: 3-Methylbutanoyl-CoA <=> 3-Methylcrotonyl-CoA. 3-Methylbutanoyl-CoA + FAD <=> 3-Methylcrotonyl-CoA + FADH2 (R04095, EC 1.3.8.7). Catalysed by acyl-CoA dehydrogenase: BCM27_02665, BCM27_04995, BCM27_06860, BCM27_08805, BCM27_17685, BCM27_17950, BCM27_19025, BCM27_19740, BCM27_23415, BCM27_23825, BCM27_25050.
6) 3-Methylcrotonyl-CoA <=> 3-Methylglutaconyl-CoA. ATP + 3-Methylcrotonyl-CoA + HCO3- <=> ADP + Orthophosphate + 3-Methylglutaconyl-CoA (R04138, EC 6.4.1.4). Catalysed by 3-methylcrotonyl-CoA carboxylase alpha subunit: BCM27_07320; 3-methylcrotonyl-CoA carboxylase beta subunit: BCM27_07315.
7) 3-Methylglutaconyl-CoA <=> (S)-3-Hydroxy-3-methylglutaryl-CoA. Reaction R02085. No gene is listed for this step.
8) (S)-3-Hydroxy-3-methylglutaryl-CoA <=> Acetoacetate. (S)-3-Hydroxy-3-methylglutaryl-CoA <=> Acetyl-CoA + Acetoacetate (R01360, EC 4.1.3.4). Catalysed by hydroxymethylglutaryl-CoA lyase: BCM27_06740, BCM27_14520.

## Menaquinone biosynthesis, chorismate (+ polyprenyl-PP) => menaquinol (module M00116, partly present)
1) Chorismate <=> Isochorismate (R01717, EC 5.4.4.2). Catalysed by isochorismate synthase: BCM27_20790.
2) Isochorismate <=> 2-Succinyl-5-enolpyruvyl-6-hydroxy-3-cyclohexene-1-carboxylate. Isochorismate + 2-Oxoglutarate <=> 2-Succinyl-5-enolpyruvyl-6-hydroxy-3-cyclohexene-1-carboxylate + CO2 (R08165, EC 2.2.1.9). Catalysed by 2-succinyl-5-enolpyruvyl-6-hydroxy-3-cyclohexene-1-carboxylate synthase: BCM27_05845.
3) 2-Succinyl-5-enolpyruvyl-6-hydroxy-3-cyclohexene-1-carboxylate <=> (1R,6R)-6-Hydroxy-2-succinylcyclohexa-2,4-diene-1-carboxylate. Reaction R08166. No gene is listed for this step.
4) (1R,6R)-6-Hydroxy-2-succinylcyclohexa-2,4-diene-1-carboxylate <=> 2-Succinylbenzoate. 2-Succinylbenzoate + H2O <=> (1R,6R)-6-Hydroxy-2-succinylcyclohexa-2,4-diene-1-carboxylate (R04031, EC 4.2.1.113). Catalysed by o-succinylbenzoate synthase: BCM27_19645.
5) 2-Succinylbenzoate <=> 2-Succinylbenzoyl-CoA. ATP + 2-Succinylbenzoate + CoA <=> AMP + Diphosphate + 2-Succinylbenzoyl-CoA (R04030, EC 6.2.1.26). Catalysed by o-succinylbenzoate---CoA ligase: BCM27_05745.
6) 2-Succinylbenzoyl-CoA <=> 1,4-Dihydroxy-2-naphthoyl-CoA. 2-Succinylbenzoyl-CoA <=> 1,4-Dihydroxy-2-naphthoyl-CoA + H2O (R07263, EC 4.1.3.36). Catalysed by naphthoate synthase: BCM27_05790.
7) 1,4-Dihydroxy-2-naphthoyl-CoA <=> 1,4-Dihydroxy-2-naphthoate. 1,4-Dihydroxy-2-naphthoyl-CoA + H2O <=> 1,4-Dihydroxy-2-naphthoate + CoA (R07262, EC 3.1.2.28). Catalysed by 1,4-dihydroxy-2-naphthoyl-CoA hydrolase: BCM27_13985.
8) 1,4-Dihydroxy-2-naphthoate + all-trans-Polyprenyl diphosphate <=> Demethylmenaquinol. all-trans-Polyprenyl diphosphate + 1,4-Dihydroxy-2-naphthoate <=> Demethylmenaquinol + Diphosphate + CO2 (R10757, EC 2.5.1.74). Catalysed by 1,4-dihydroxy-2-naphthoate polyprenyltransferase: BCM27_05735.
9) Demethylmenaquinol <=> Menaquinol. Demethylmenaquinol + S-Adenosyl-L-methionine <=> Menaquinol + S-Adenosyl-L-homocysteine (R09736, EC 2.1.1.163). Catalysed by demethylmenaquinone methyltransferase / 2-methoxy-6-polyprenyl-1,4-benzoquinol methylase: BCM27_05865.

## Cobalamin biosynthesis, cobyrinate a,c-diamide => cobalamin (module M00122, partly present)
1) Cob(II)yrinate a,c diamide <=> Adenosyl cobyrinate a,c diamide. 2 ATP + 2 Cob(II)yrinate a,c diamide + [Reduced NADPH---hemoprotein reductase] <=> 2 Triphosphate + 2 Adenosyl cobyrinate a,c diamide + [Oxidized NADPH---hemoprotein reductase] (R12184, EC 2.5.1.17). Catalysed by cob(I)alamin adenosyltransferase: BCM27_10040; cob(I)alamin adenosyltransferase: BCM27_11065.
2) Adenosyl cobyrinate a,c diamide <=> Adenosyl cobyrinate hexaamide. Adenosyl cobyrinate a,c diamide + 4 L-Glutamine + 4 ATP + 4 H2O <=> Adenosyl cobyrinate hexaamide + 4 L-Glutamate + 4 Orthophosphate + 4 ADP (R05225, EC 6.3.5.10). Catalysed by adenosylcobyric acid synthase: BCM27_11030.
3) Adenosyl cobyrinate hexaamide <=> Adenosyl cobinamide. ATP + Adenosyl cobyrinate hexaamide + (R)-1-Aminopropan-2-ol <=> ADP + Orthophosphate + Adenosyl cobinamide (R07302, EC 6.3.1.10). Catalysed by adenosylcobinamide-phosphate synthase: BCM27_15865.
4) Adenosyl cobinamide <=> Adenosyl cobinamide phosphate. Reaction R05221 or R06558. No gene is listed for this step.
  Alternative to steps 3-4: Adenosyl cobyrinate hexaamide <=> Adenosyl cobinamide phosphate. Adenosyl cobyrinate hexaamide + D-1-Aminopropan-2-ol O-phosphate + ATP <=> Adenosyl cobinamide phosphate + ADP + Orthophosphate (R06529, EC 6.3.1.10). Catalysed by adenosylcobinamide-phosphate synthase: BCM27_15865.
5) Adenosyl cobinamide phosphate <=> Adenosine-GDP-cobinamide. Reaction R05222. No gene is listed for this step.
